One subsystem of AGORA2 Staphylococcus hominis subsp hominis ZBW5, a genome-scale metabolic model of Staphylococcus hominis subsp hominis ZBW5, version 2.01: 28 reactions and 46 genes.

1. aldehyde dehydrogenase (aminoacetaldehyde, nad[c]), EC 1.2.1.3
   Aminoacetaldehyde + H2O + NAD+ <=> Glycine + 2 H+ + NADH  (cytosol)
   Genes: WP_017175257.1 or WP_017175042.1 or WP_017175119.1 or A11W_RS0103620 or A11W_RS0104425 or WP_017175047.1
   MetaNetX MNXR27865

2. Acyl-CoA hydrolase
   Acyl coenzyme A + H2O <=> R total + CoA + 2 H+  (cytosol)
   Genes: A11W_RS0104230 or WP_017175224.1

3. acetoin dehydrogenase, EC 1.1.1.5
   (R)-Acetoin + NAD+ => Diacetyl + H+ + NADH  (cytosol)
   Genes: A11W_RS0101315
   MetaNetX MNXR15024

4. (R)-Acetoin racemase
   (R)-Acetoin <=> (S)-Acetoin  (cytosol)
   Genes: A11W_RS0100270 or WP_017174575.1

5. (S)-alpha-hydroxyglutarate dehydrogenase
   NAD+ + (S)-2-Hydroxyglutarate <=> 2-Oxoglutarate + H+ + NADH  (cytosol)
   Genes: WP_017176105.1

6. 2-Oxogluterate synthase, EC 1.2.4.2, 1.8.1.4, 2.3.1.61
   CO2 + NADH + Succinyl-CoA => 2-Oxoglutarate + CoA + NAD+  (cytosol)
   Genes: A11W_RS0111170 or A11W_RS0111175
   MetaNetX MNXR595

7. alcohol dehydrogenase (glycerol), EC 1.1.1.1
   D-Glyceraldehyde + H+ + NADH <=> Glycerol + NAD+  (cytosol)
   Genes: WP_017175378.1 or WP_017175067.1 or WP_017174783.1
   MetaNetX MNXR68334

8. Dihydroxyacetone phosphotransferase, EC 2.7.1.121
   glycerone + Phosphoenolpyruvate => Dihydroxyacetone phosphate + Pyruvate  (cytosol)
   Genes: (A11W_RS0107030 or A11W_RS0109135) or (A11W_RS0107030 or A11W_RS0109135) or A11W_RS0107025 or A11W_RS0107020
   MetaNetX MNXR1539

9. 2-aceto-2-hydroxybutanoate synthase, EC 2.2.1.6
   2-Oxobutanoate + H+ + Pyruvate => (S)-2-Aceto-2-hydroxybutanoate + CO2  (cytosol)
   Genes: WP_017175103.1 or WP_017175291.1
   MetaNetX MNXR76182

10. D-Lactate Dehydrogenase, EC 1.1.1.28
   D-lactate + NAD+ <=> H+ + NADH + Pyruvate  (cytosol)
   Genes: (A11W_RS0103435 or A11W_RS0103215) or (A11W_RS0103435 or A11W_RS0103215)
   Rhea 16372; KEGG R00704; MetaNetX MNXR101037

11. pyruvate oxidase, EC 1.2.2.2
   H2O + Pyruvate + Ubiquinone-8 => Acetate + CO2 + Ubiquinol-8  (cytosol)
   Genes: A11W_RS0103320 or A11W_RS0103320
   MetaNetX MNXR55841

12. acetate kinase, EC 2.7.2.1
   Acetate + ATP <=> Acetyl phosphate + ADP  (cytosol)
   Genes: A11W_RS0109870 or WP_017176115.1
   MetaNetX MNXR390

13. acylphosphatase (2), EC 3.6.1.7
   Acetyl phosphate + H2O => Acetate + H+ + phosphate  (cytosol)
   Genes: A11W_RS0111220
   MetaNetX MNXR461

14. Pyrophosphate:acetate phosphotransferase
   Acetate + Diphosphate => Acetyl phosphate + phosphate  (cytosol)
   Genes: A11W_RS0106525 or WP_017175585.1
   MetaNetX MNXR8294

15. phosphotransacetylase, EC 2.3.1.8
   Acetyl-CoA + phosphate <=> Acetyl phosphate + CoA  (cytosol)
   Genes: WP_017176052.1 or A11W_RS0109405
   MetaNetX MNXR4502

16. pyruvate decarboxylase, EC 4.1.1.1
   H+ + Pyruvate => Acetaldehyde + CO2  (cytosol)
   Genes: (WP_017175475.1 or A11W_RS0105795) or (A11W_RS0105795 or WP_017175475.1)
   MetaNetX MNXR4550

17. acetaldehyde dehydrogenase (acetylating), EC 1.2.1.10
   Acetaldehyde + CoA + NAD+ <=> Acetyl-CoA + H+ + NADH  (cytosol)
   MetaNetX MNXR353

18. Acetyl-CoA:carbon-dioxide ligase (ADP-forming), EC 6.4.1.2
   Acetyl-CoA + Carboxybiotin-carboxyl-carrier protein => Holocarboxylase (biotin covalent bound to Lys residue of apoC) + Malonyl-CoA  (cytosol)
   Genes: A11W_RS0109930 and A11W_RS0109925
   MetaNetX MNXR48676

19. pyruvate oxidase, EC 1.2.3.3
   H+ + O2 + phosphate + Pyruvate => Acetyl phosphate + CO2 + Hydrogen peroxide  (cytosol)
   Genes: WP_017175069.1
   MetaNetX MNXR4372

20. Lactaldehyde Dehydrogenase, EC 1.2.1.22
   H2O + (S)-lactaldehyde + NAD+ => 2 H+ + L-lactate + NADH  (cytosol)
   Genes: A11W_RS0103205 or A11W_RS0103180
   Rhea 14280; KEGG R01446; MetaNetX MNXR101018

21. S lactate acetaldehyde lyase formate forming
   L-lactate => Acetaldehyde + Formate  (cytosol)
   Genes: A11W_RS0109740

22. L-Lactate dehydrogenase, irreversible
   2 Ferricytochrome c + L-lactate => 2 Ferrocytochrome C + 2 H+ + Pyruvate  (cytosol)
   Genes: WP_017175065.1 or A11W_RS0103300

23. L-Lactate dehydrogenase (ubiquinone), EC 1.1.2.3
   L-lactate + Ubiquinone-8 => Pyruvate + Ubiquinol-8  (cytosol)
   Genes: A11W_RS0103300 or WP_017175065.1
   MetaNetX MNXR55668

24. L-Lactate dehydrogenase (menaquinone), EC 1.1.2.3
   L-lactate + Menaquinone 8 => Menaquinol 8 + Pyruvate  (cytosol)
   Genes: WP_017175065.1 or A11W_RS0103300
   MetaNetX MNXR69304

25. D-Lactate dehydrogenase irreversible, EC 1.1.2.4, 1.1.2.5
   2 Ferricytochrome c + D-lactate => 2 Ferrocytochrome C + 2 H+ + Pyruvate  (cytosol)
   Genes: A11W_RS0103435 or A11W_RS0103215
   MetaNetX MNXR68632

26. Hydroxyacylglutathione Hydrolase, EC 3.1.2.6
   H2O + (R)-S-lactoylglutathionate(1-) => Reduced glutathione + H+ + D-lactate  (cytosol)
   Genes: WP_017176235.1 or A11W_RS0110615
   Rhea 25248; KEGG R01736; MetaNetX MNXR100353

27. Lactoylglutathione Lyase, EC 4.4.1.5
   Reduced glutathione + methylglyoxal => (R)-S-lactoylglutathionate(1-)  (cytosol)
   Genes: WP_017176332.1
   Rhea 19072; KEGG R02530; MetaNetX MNXR100355

28. D-lactate dehydrogenase, EC 1.1.2.4
   D-lactate + Ubiquinone-8 => Pyruvate + Ubiquinol-8  (cytosol)
   Genes: A11W_RS0103215 or A11W_RS0103435
   MetaNetX MNXR69308

Genes: WP_017175257.1, WP_017175042.1, WP_017175119.1, A11W_RS0103620, A11W_RS0104425, WP_017175047.1, A11W_RS0109930, A11W_RS0109925, WP_017175103.1, WP_017175291.1, A11W_RS0109870, WP_017176115.1, A11W_RS0104230, WP_017175224.1, A11W_RS0101315, A11W_RS0100270, WP_017174575.1, A11W_RS0111220, WP_017176105.1, A11W_RS0111170, A11W_RS0111175, WP_017175378.1, WP_017175067.1, WP_017174783.1, A11W_RS0107030, A11W_RS0109135, A11W_RS0107025, A11W_RS0107020, A11W_RS0103435, A11W_RS0103215, WP_017176235.1, A11W_RS0110615, A11W_RS0109740, A11W_RS0103205, A11W_RS0103180, WP_017176332.1, WP_017175065.1, A11W_RS0103300, A11W_RS0103320, A11W_RS0106525, WP_017175585.1, WP_017176052.1, A11W_RS0109405, WP_017175475.1, A11W_RS0105795, WP_017175069.1

Subsystem: Pyruvate metabolism